One subsystem of Mergem of iABA974 (mergem v1.1.0) (AzizBenA/iABA974_SoF1_GEM), a genome-scale metabolic model of an organism or community that the file does not name: 82 reactions and 53 genes.
The model file names no subsystems; reactions are grouped by the subsystem or pathway that their identifiers have in BiGG, VMH, KEGG or MetaCyc, so a group may be only a fragment of its pathway.

- AMP + ATP ⇌ 2 ADP in the cytosol. Adenylate kinase (EC 2.7.4.3), encoded by AAFOLC_13950.
- AMP + GTP ⇌ ADP + GDP in the cytosol. Adentylate kinase (GTP) (EC 2.7.4.10, 2.7.4.4), encoded by AAFOLC_13950.
- ATP → CAMP + Diphosphate in the cytosol. Adenylate cyclase (EC 4.6.1.1), encoded by AAFOLC_03395.
- CAMP + H2O → AMP + H+ in the cytosol. 3',5'-cyclic-nucleotide phosphodiesterase (EC 3.1.4.17, 3.1.4.53), encoded by AAFOLC_13450 or AAFOLC_16165.
- ADPribose + H2O → AMP + 2 H+ + Alpha-D-Ribose 5-phosphate in the cytosol. ADPribose diphosphatase (EC 3.6.1.13), encoded by AAFOLC_03560.
- Adenine + 5-Phospho-alpha-D-ribose 1-diphosphate → AMP + Diphosphate in the cytosol. Adenine phosphoribosyltransferase (EC 2.4.2.7, 2.4.2.8), encoded by AAFOLC_06475.
- ATP + H2O + H+ → ITP + Ammonium in the cytosol. ATP amine hydrolysis (spontaneous) (EC 3.5.4.17, 3.5.4.18), spontaneous (no gene).
- AMP + ITP ⇌ ADP + IDP in the cytosol. Adentylate kinase (ITP), encoded by AAFOLC_13950.
- H2O + ITP → H+ + IMP + Diphosphate in the cytosol. Nucleoside triphosphate pyrophosphorylase (itp) (EC 3.6.1.-, 3.6.1.8, 3.6.1.9), encoded by AAFOLC_19445.
- Cytosine + H2O + H+ → Ammonium + Uracil in the cytosol. Cytosine deaminase (EC 3.5.4.1), encoded by AAFOLC_06610 or AAFOLC_11035.
- ATP + CMP ⇌ ADP + CDP in the cytosol. Cytidylate kinase (CMP) (EC 2.7.4.14, 2.7.4.25), encoded by AAFOLC_19255.
- ATP + CDP ⇌ ADP + CTP in the cytosol. Nucleoside-diphosphate kinase (ATP:CDP) (EC 2.7.4.6), encoded by AAFOLC_01350 or AAFOLC_13950.
- CTP + H2O → CDP + H+ + Phosphate in the cytosol. Nucleoside-triphosphatase (CTP) (EC 3.6.1.15, 3.6.1.5), encoded by AAFOLC_19450.
- CDP + Reduced thioredoxin → DCDP + H2O + Oxidized thioredoxin in the cytosol. Ribonucleoside-diphosphate reductase (CDP) (EC 1.17.4.1), encoded by AAFOLC_05110 or AAFOLC_06860 or AAFOLC_17425 or AAFOLC_18240.
- ATP + DCMP ⇌ ADP + DCDP in the cytosol. Cytidylate kinase (dCMP) (EC 2.7.4.13, 2.7.4.14, 2.7.4.25), encoded by AAFOLC_19255.
- ATP + DCDP ⇌ ADP + DCTP in the cytosol. Nucleoside-diphosphate kinase (ATP:dCDP) (EC 2.7.4.6), encoded by AAFOLC_01350 or AAFOLC_13950.
- DCTP + H2O → DCMP + H+ + Diphosphate in the cytosol. Nucleoside triphosphate pyrophosphorylase (dctp) (EC 3.6.1.12, 3.6.1.65, 3.6.1.9), encoded by AAFOLC_14895.
- DCMP + H2O → Deoxycytidine + Phosphate in the cytosol. 5'-nucleotidase (dCMP) (EC 3.1.3.5, 3.1.3.89), encoded by AAFOLC_07175.
- CDP + Glutaredoxin (reduced) → DCDP + Glutaredoxin (oxidized) + H2O in the cytosol. Ribonucleoside-diphosphate reductase (CDP) (glutaredoxin), encoded by AAFOLC_14475.
- CTP + H2O → CMP + H+ + Diphosphate in the cytosol. Nucleoside triphosphate pyrophosphorylase (ctp) (EC 3.6.1.65, 3.6.1.8, 3.6.1.9), encoded by AAFOLC_14895.
- CTP + Flavodoxin (reduced) - obsolete → DCTP + Flavodoxin (oxidized) - obsolete + H2O in the cytosol. Ribonucleoside-triphosphate reductase (CTP) (flavodoxin), encoded by AAFOLC_09730.
- 2 GTP → Cyclic diguanosine monophosphate + 2 Diphosphate in the cytosol. Diguanylate cyclase, encoded by AAFOLC_02905 or AAFOLC_03405 or AAFOLC_05800 or AAFOLC_06095 or AAFOLC_07285 or AAFOLC_10110 or AAFOLC_10945 or AAFOLC_13510 or AAFOLC_16165 or AAFOLC_17315 or AAFOLC_18215 or AAFOLC_21900.
- GTP + H2O + H+ → Ammonium + XTP in the cytosol. GTP amine hydrolysis (spontaneous), spontaneous (no gene).
- H2O + XTP → H+ + Diphosphate + Xanthosine 5'-phosphate in the cytosol. Nucleoside triphosphate pyrophosphorylase (xtp) (EC 3.6.1.-, 3.6.1.66), encoded by AAFOLC_19445.
- H2O + Xanthosine 5'-phosphate → Phosphate + Xanthosine in the cytosol. 5'-nucleotidase (XMP) (EC 3.1.3.5), encoded by AAFOLC_07175.
- H2O + Xanthosine → D-Ribose + Xanthine in the cytosol. Xanthosine hydrolase (EC 3.2.2.1), no gene assigned.
- H2O + NAD+ + Xanthine → H+ + NADH + Urate in the cytosol. Xanthine dehydrogenase (EC 1.17.1.4), encoded by AAFOLC_09060 or AAFOLC_10410 or AAFOLC_18065 or AAFOLC_19775.
- GTP → 3',5'-Cyclic GMP + Diphosphate in the cytosol. Guanylate cyclase (EC 4.6.1.1, 4.6.1.2), encoded by AAFOLC_00055 or AAFOLC_03395 or AAFOLC_18215 or AAFOLC_20575 or AAFOLC_21900.
- 3',5'-Cyclic GMP + H2O → GMP + H+ in the cytosol. 3',5'-cyclic-nucleotide phosphodiesterase (EC 3.1.4.17, 3.1.4.35), encoded by AAFOLC_07590 or AAFOLC_13450 or AAFOLC_14155.
- ATP + GMP ⇌ ADP + GDP in the cytosol. Guanylate kinase (GMP:ATP) (EC 2.7.4.8), encoded by AAFOLC_04925.
- GMP + H2O → Guanosine + Phosphate in the cytosol. 5'-nucleotidase (GMP) (EC 3.1.3.5), encoded by AAFOLC_07175.
- ATP + Guanosine → ADP + GMP + H+ in the cytosol. Guanosine kinase (EC 2.7.1.73), no gene assigned.
- Guanine + 5-Phospho-alpha-D-ribose 1-diphosphate → GMP + Diphosphate in the cytosol. Guanine phosphoribosyltransferase (EC 2.4.2.22, 2.4.2.7, 2.4.2.8), encoded by AAFOLC_03905.
- 5-Phosphoguanylyl(3->5)guanosine + H2O → 2 GMP + H+ in the cytosol. Linear diguanylate phosphodiesterase, no gene assigned.
- ATP + GDP ⇌ ADP + GTP in the cytosol. Nucleoside-diphosphate kinase (ATP:GDP) (EC 2.7.4.6), encoded by AAFOLC_01350 or AAFOLC_13950.
- ATP + UDP ⇌ ADP + UTP in the cytosol. Nucleoside-diphosphate kinase (ATP:UDP) (EC 2.7.4.6), encoded by AAFOLC_01350 or AAFOLC_13950.
- H2O + UTP → H+ + Diphosphate + UMP in the cytosol. Nucleoside triphosphate pyrophosphorylase (utp) (EC 3.6.1.8, 3.6.1.9), encoded by AAFOLC_09865 or AAFOLC_14895.
- H2O + UMP → Phosphate + Uridine in the cytosol. 5'-nucleotidase (UMP) (EC 3.1.3.5), encoded by AAFOLC_07175.
- ATP + UMP ⇌ ADP + UDP in the cytosol. UMP kinase (EC 2.7.4.14, 2.7.4.22, 2.7.4.4), encoded by AAFOLC_15805 or AAFOLC_19255.
- Flavodoxin (reduced) - obsolete + UTP → DUTP + Flavodoxin (oxidized) - obsolete + H2O in the cytosol. Ribonucleoside-triphosphate reductase (UTP) (flavodoxin), encoded by AAFOLC_09730.
- DUTP + H2O → DUMP + H+ + Diphosphate in the cytosol. DUTP diphosphatase (EC 3.6.1.-, 3.6.1.23, 3.6.1.9), encoded by AAFOLC_21325.
- DUMP + H2O → Deoxyuridine + Phosphate in the cytosol. 5'-nucleotidase (dUMP) (EC 3.1.3.5, 3.1.3.89), encoded by AAFOLC_07175.
- DUMP + 5,10-Methylenetetrahydrofolate → 7,8-Dihydrofolate + DTMP in the cytosol. Thymidylate synthase (EC 2.1.1.45), encoded by AAFOLC_13715.
- ATP + DTMP ⇌ ADP + DTDP in the cytosol. DTMP kinase (EC 2.7.4.12, 2.7.4.13, 2.7.4.9), encoded by AAFOLC_15380.
- ATP + DTDP ⇌ ADP + DTTP in the cytosol. Nucleoside-diphosphate kinase (ATP:dTDP) (EC 2.7.4.6), encoded by AAFOLC_01350 or AAFOLC_13950.
- DTTP + H2O → DTMP + H+ + Diphosphate in the cytosol. Nucleoside triphosphate pyrophosphorylase (dttp) (EC 3.6.1.19, 3.6.1.9), encoded by AAFOLC_09865 or AAFOLC_14895.
- DTMP + H2O → Phosphate + Thymidine in the cytosol. 5'-nucleotidase (dTMP) (EC 3.1.3.35, 3.1.3.5, 3.1.3.89), encoded by AAFOLC_07175.
- ATP + Thymidine → ADP + DTMP + H+ in the cytosol. Thymidine kinase (ATP:thymidine) (EC 2.7.1.145, 2.7.1.21), no gene assigned.
- ATP + DUMP ⇌ ADP + DUDP in the cytosol. Uridylate kinase (dUMP) (EC 2.7.4.13, 2.7.4.4, 2.7.4.9), encoded by AAFOLC_15805 or AAFOLC_19255.
- ATP + DUDP ⇌ ADP + DUTP in the cytosol. Nucleoside-diphosphate kinase (ATP:dUDP) (EC 2.7.4.6), encoded by AAFOLC_01350 or AAFOLC_13950.
- ATP + H+ + Nicotinate D-ribonucleotide ⇌ Deamino-NAD+ + Diphosphate in the cytosol. Nicotinate-nucleotide adenylyltransferase (EC 2.7.7.1, 2.7.7.18), no gene assigned.
- CMP + H2O → Cytidine + Phosphate in the cytosol. 5'-nucleotidase (CMP) (EC 3.1.3.5, 3.1.3.91), encoded by AAFOLC_07175.
- AMP + H2O → Adenosine + Phosphate in the cytosol. 5'-nucleotidase (AMP) (EC 3.1.3.5), encoded by AAFOLC_07175.
- Adenosine + H2O + H+ → Inosine + Ammonium in the cytosol. Adenosine deaminase (EC 3.5.4.4), encoded by AAFOLC_06610.
- H2O + Inosine → Hypoxanthine + D-Ribose in the cytosol. Inosine hydrolase (EC 3.2.2.1, 3.2.2.2, 3.2.2.8), no gene assigned.
- H2O + Hypoxanthine + NAD+ → H+ + NADH + Xanthine in the cytosol. Hypoxanthine dehydrogenase (EC 1.17.1.4), encoded by AAFOLC_09060 or AAFOLC_18065 or AAFOLC_19775.
- Hypoxanthine + 5-Phospho-alpha-D-ribose 1-diphosphate → IMP + Diphosphate in the cytosol. Hypoxanthine phosphoribosyltransferase (Hypoxanthine) (EC 2.4.2.8), encoded by AAFOLC_03905.
- Deoxyinosine + Phosphate ⇌ 2-Deoxy-D-ribose 1-phosphate + Hypoxanthine in the cytosol. Purine-nucleoside phosphorylase (Deoxyinosine) (EC 2.4.2.1, 2.4.2.4), no gene assigned.
- Adenosine + ATP → ADP + AMP + H+ in the cytosol. Adenosine kinase (EC 2.7.1.20, 2.7.1.74), encoded by AAFOLC_13950.
- GTP + H2O → GDP + H+ + Phosphate in the cytosol. Nucleoside-triphosphatase (GTP) (EC 3.6.1.15, 3.6.1.5, 3.6.5.1, 3.6.5.2, 3.6.5.3, 3.6.5.4, 3.6.5.5, 3.6.5.6), encoded by AAFOLC_02555 or AAFOLC_08995 or AAFOLC_10990 or AAFOLC_13830 or AAFOLC_15030 or (AAFOLC_13830 and AAFOLC_13835 and AAFOLC_19445).
- GTP + H2O → GMP + H+ + Diphosphate in the cytosol. Nucleoside triphosphate pyrophosphorylase (gtp) (EC 3.6.1.-, 3.6.1.8, 3.6.1.9), encoded by AAFOLC_14895.
- ATP + H2O → AMP + H+ + Diphosphate in the cytosol. Nucleoside triphosphate pyrophosphorylase (atp) (EC 3.6.1.8, 3.6.1.9), encoded by AAFOLC_14895.
- ADP + Reduced thioredoxin → DADP + H2O + Oxidized thioredoxin in the cytosol. Ribonucleoside-diphosphate reductase (ADP) (EC 1.17.4.1), encoded by AAFOLC_05110 or AAFOLC_06860 or AAFOLC_17425 or AAFOLC_18240.
- ATP + DAMP ⇌ ADP + DADP in the cytosol. Deoxyadenylate kinase (EC 2.7.4.11, 2.7.4.13, 2.7.4.3), encoded by AAFOLC_13950.
- ATP + DADP ⇌ ADP + DATP in the cytosol. Nucleoside-diphosphate kinase (ATP:dADP) (EC 2.7.4.6), encoded by AAFOLC_01350 or AAFOLC_13950.
- DATP + H2O + H+ → DITP(4-) + Ammonium in the cytosol. DATP amine hydrolysis (spontaneous), spontaneous (no gene).
- DITP(4-) + H2O → DIMP C10H12N4O7P + H+ + Diphosphate in the cytosol. Nucleoside triphosphate pyrophosphorylase (ditp) (EC 3.6.1.-, 3.6.1.66), encoded by AAFOLC_19445.
- DIMP C10H12N4O7P + H2O → Deoxyinosine + Phosphate in the cytosol. 5'-nucleotidase (dIMP) (EC 3.1.3.5, 3.1.3.31), no gene assigned.
- DATP + H2O → DAMP + H+ + Diphosphate in the cytosol. Nucleoside triphosphate pyrophosphorylase (datp) (EC 3.6.1.19, 3.6.1.9), encoded by AAFOLC_14895.
- DAMP + H2O → Deoxyadenosine + Phosphate in the cytosol. 5'-nucleotidase (dAMP) (EC 3.1.3.5, 3.1.3.89), encoded by AAFOLC_07175.
- ADP + Glutaredoxin (reduced) → DADP + Glutaredoxin (oxidized) + H2O in the cytosol. Ribonucleoside-diphosphate reductase (ADP) (glutaredoxin), encoded by AAFOLC_14475.
- GDP + Reduced thioredoxin → DGDP + H2O + Oxidized thioredoxin in the cytosol. Ribonucleoside-diphosphate reductase (GDP) (EC 1.17.4.1), encoded by AAFOLC_05110 or AAFOLC_06860 or AAFOLC_17425 or AAFOLC_18240.
- ATP + DGMP ⇌ ADP + DGDP in the cytosol. Deoxyguanylate kinase (dGMP:ATP) (EC 2.7.4.12, 2.7.4.13, 2.7.4.8), encoded by AAFOLC_04925.
- ATP + DGDP ⇌ ADP + DGTP in the cytosol. Nucleoside-diphosphate kinase (ATP:dGDP) (EC 2.7.4.6), encoded by AAFOLC_01350 or AAFOLC_13950.
- DGTP + H2O → DGMP + H+ + Diphosphate in the cytosol. Nucleoside triphosphate pyrophosphorylase (dgtp) (EC 3.6.1.-, 3.6.1.19, 3.6.1.9), encoded by AAFOLC_14895.
- DGMP + H2O → Deoxyguanosine + Phosphate in the cytosol. 5'-nucleotidase (dGMP) (EC 3.1.3.5, 3.1.3.89), encoded by AAFOLC_07175.
- DGTP + H2O → Deoxyguanosine + Inorganic triphosphate in the cytosol. Nucleoside triphosphate tripolyhydrolase (EC 3.1.5.1), encoded by AAFOLC_14230.
- GDP + Glutaredoxin (reduced) → DGDP + Glutaredoxin (oxidized) + H2O in the cytosol. Ribonucleoside-diphosphate reductase (GDP) (glutaredoxin), encoded by AAFOLC_14475.
- Reduced thioredoxin + UDP → DUDP + H2O + Oxidized thioredoxin in the cytosol. Ribonucleoside-diphosphate reductase (UDP) (EC 1.17.4.1), encoded by AAFOLC_05110 or AAFOLC_06860 or AAFOLC_17425 or AAFOLC_18240.
- Glutaredoxin (reduced) + UDP → DUDP + Glutaredoxin (oxidized) + H2O in the cytosol. Ribonucleoside-diphosphate reductase (UDP) (glutaredoxin), encoded by AAFOLC_14475.
- ATP + Flavodoxin (reduced) - obsolete → DATP + Flavodoxin (oxidized) - obsolete + H2O in the cytosol. Ribonucleoside-triphosphate reductase (ATP) (flavodoxin), encoded by AAFOLC_09730.
- Flavodoxin (reduced) - obsolete + GTP → DGTP + Flavodoxin (oxidized) - obsolete + H2O in the cytosol. Ribonucleoside-triphosphate reductase (GTP) (flavodoxin), encoded by AAFOLC_09730.

Subsystem: Nucleotide Salvage Pathway